One subsystem of SRR9220660.asm1 (Gibbons-Lab/2021_microbiome_course_data), a genome-scale metabolic model of an organism or community that the file does not name: 105 reactions and 118 genes.
The model file names no subsystems; reactions are grouped by the subsystem or pathway that their identifiers have in BiGG, VMH, KEGG or MetaCyc, so a group may be only a fragment of its pathway.

1. Arsenate reductase, EC 1.20.4.1
   Arsenate + 2 Reduced glutathione + 2 H+ → Arsenite + Oxidized glutathione + H2O  (cytosol)
   Genes: k141_700_13 or (k141_152_22 and k141_250_26)
   MetaNetX MNXR96113

2. Calcium (Ca+2) transport out via proton antiport (periplasm)
   Calcium [cytosol] + H+ [periplasm] → Calcium [periplasm] + H+ [cytosol]
   Genes: k141_245_20
   MetaNetX MNXR96437

3. Calcium / sodium antiporter (1:1)
   Calcium [cytosol] + Sodium [periplasm] ⇌ Calcium [periplasm] + Sodium [cytosol]
   Genes: k141_670_180
   Rhea 29255, 29256; MetaNetX MNXR96460

4. Coprogen(Fe(III)) reductase
   2 Coprogen + Reduced FMN → 2 Coprogen unloaded (no Fe(III)) + 2 Fe2+ + FMN C17H19N4O9P + 2 H+  (cytosol)
   MetaNetX MNXR96869

5. Coprogen unloaded secretion
   Coprogen unloaded (no Fe(III)) [cytosol] + H+ [periplasm] → Coprogen unloaded (no Fe(III)) [periplasm] + H+ [cytosol]
   MetaNetX MNXR96872

6. Coprogen unloaded secretion (extracellular)
   Coprogen unloaded (no Fe(III)) [periplasm] + H+ [periplasm] → Coprogen unloaded (no Fe(III)) [extracellular space] + H+ [cytosol]
   MetaNetX MNXR96871

7. Iron (Fe+2) transport out via proton antiport (periplasm)
   Fe2+ [cytosol] + H+ [periplasm] → Fe2+ [periplasm] + H+ [cytosol]
   Genes: k141_777_81
   Rhea 29439, 29440; MetaNetX MNXR99506

8. Iron (II) transport via ABC system (periplasm)
   ATP [cytosol] + Fe2+ [periplasm] + H2O [cytosol] → ADP [cytosol] + Fe2+ [cytosol] + H+ [cytosol] + Phosphate [cytosol]
   Genes: k141_250_148 or (k141_560_69 and k141_560_70 and k141_560_71 and k141_560_72)
   MetaNetX MNXR99504

9. Iron (II) transport in via proton symport (periplasm)
   Fe2+ [periplasm] + H+ [periplasm] → Fe2+ [cytosol] + H+ [cytosol]
   Genes: k141_700_98
   Rhea 29579, 29580; MetaNetX MNXR99501

10. Iron (+2) transport in via permease (no H+)
   Fe2+ [periplasm] → Fe2+ [cytosol]
   Genes: k141_670_36
   Rhea 28486, 28487; MetaNetX MNXR99505

11. Ferroxidase, EC 1.16.3.1
   4 Fe2+ + 4 H+ + O2 → 4 Iron (Fe3+) + 2 H2O  (periplasm)
   Genes: k141_761_270 or k141_846_45
   Rhea 11148, 11149; KEGG R00078; MetaNetX MNXR99561

12. Iron (III) transport via ABC system (periplasm to cytoplasm), EC 3.6.3.30
   ATP [cytosol] + Iron (Fe3+) [periplasm] + H2O [cytosol] → ADP [cytosol] + Iron (Fe3+) [cytosol] + H+ [cytosol] + Phosphate [cytosol]
   Genes: k141_703_145 or (k141_273_38 and k141_703_145) or (k141_700_78 and k141_761_141) or (k141_700_78 and k141_761_218)
   Rhea 12332, 12333; MetaNetX MNXR99525

13. Cuprous Oxidase (Cu+1), EC 1.16.3
   4 Cu+ + 4 H+ + O2 → 4 Copper + 2 H2O  (periplasm)
   Genes: k141_761_270
   Rhea 30083, 30084; MetaNetX MNXR96948

14. Copper transport in via permease (no H+)
   Copper [periplasm] → Copper [cytosol]
   Genes: k141_670_36
   Rhea 28703, 28704; MetaNetX MNXR96951

15. Copper (Cu+2) ABC transporter (periplasm), EC 3.6.3.4
   ATP [cytosol] + Copper [cytosol] + H2O [cytosol] → ADP [cytosol] + Copper [periplasm] + H+ [cytosol] + Phosphate [cytosol]
   Genes: k141_250_85 or k141_391_30
   Rhea 10376, 10377; MetaNetX MNXR96950

16. Cyanide sulfurtransferase (periplasmic), EC 2.8.1.1
   Hydrogen cyanide + Thiosulfate → H+ + Sulfite + Thiocyanate  (periplasm)
   Genes: k141_703_146 or k141_93_37
   Rhea 16881, 16882; KEGG R01931; MetaNetX MNXR138187

17. 23dhbsz3  Fe III import
   2-3-dihydroxybenzoylserine trimer-Fe-III [extracellular space] + H+ [periplasm] → 2-3-dihydroxybenzoylserine trimer-Fe-III [periplasm] + H+ [cytosol]
   Genes: (k141_242_206 and k141_670_1 and k141_670_2 and k141_85_7) or (k141_670_1 and k141_670_2 and k141_689_95 and k141_85_7)
   MetaNetX MNXR97373

18. 23dhbsz3 Fe III transport via ABC system periplasm
   ATP [cytosol] + 2-3-dihydroxybenzoylserine trimer-Fe-III [periplasm] + H2O [cytosol] → ADP [cytosol] + 2-3-dihydroxybenzoylserine trimer-Fe-III [cytosol] + H+ [cytosol] + Phosphate [cytosol]
   Genes: k141_242_197 and k141_242_199 and k141_242_200 and k141_242_201
   MetaNetX MNXR97371

19. Fe(III)-(2,3-dihydroxybenzoylserine)3 reductase via NADPH
   2 2-3-dihydroxybenzoylserine trimer-Fe-III + NADPH → 2 2-3-dihydroxybenzoylserine trimer + 2 Fe2+ + 3 H+ + NADP+  (cytosol)
   Genes: k141_670_60

20. 23DHBS polymer hydrolase
   2-3-dihydroxybenzoylserine trimer + H2O → 2-3-dihydroxybenzoylserine dimer + 2,3-dihydroxybenzoylserine + H+  (cytosol)
   Genes: k141_242_205
   MetaNetX MNXR97376

21. 23DHBS polymer hydrolase
   2-3-dihydroxybenzoylserine dimer + H2O → 2 2,3-dihydroxybenzoylserine + H+  (cytosol)
   Genes: k141_242_205
   MetaNetX MNXR97375

22. Fe3dhbzs3 Fe III reduction and offloading
   FADH2 + 2 2-3-dihydroxybenzoylserine trimer-Fe-III → 2 2-3-dihydroxybenzoylserine trimer + FAD + 2 Fe2+ + 4 H+  (cytosol)
   Genes: k141_242_205
   MetaNetX MNXR99539

23. Fe3dhbzs3 Fe III reduction and offloading
   2 2-3-dihydroxybenzoylserine trimer-Fe-III + Reduced FMN → 2 2-3-dihydroxybenzoylserine trimer + 2 Fe2+ + FMN C17H19N4O9P + 4 H+  (cytosol)
   Genes: k141_242_205
   MetaNetX MNXR99540

24. Fe3dhbzs3 Fe III reduction and offloading
   2 2-3-dihydroxybenzoylserine trimer-Fe-III + Reduced riboflavin → 2 2-3-dihydroxybenzoylserine trimer + 2 Fe2+ + 4 H+ + Riboflavin C17H20N4O6  (cytosol)
   Genes: k141_242_205
   MetaNetX MNXR99541

25. FMNH2-dependent monooxygenase, EC 1.14.14.5
   Reduced FMN + Isethionic acid + O2 → FMN C17H19N4O9P + Glycolaldehyde + H2O + H+ + Sulfite  (cytosol)
   Genes: k141_152_125
   Rhea 29715, 29716; MetaNetX MNXR99485

26. FMNH2-dependent monooxygenase (methanesulfonate), EC 1.14.14.34, 1.14.14.5
   Reduced FMN + Methanesulfonate + O2 → Formaldehyde + FMN C17H19N4O9P + H2O + H+ + Sulfite  (cytosol)
   Genes: k141_152_125
   Rhea 29307, 29308; KEGG R10206; MetaNetX MNXR99487

27. FMNH2-dependent monooxygenase (ethanesulfonate)
   Ethanesulfonate + Reduced FMN + O2 → Acetaldehyde + FMN C17H19N4O9P + H2O + H+ + Sulfite  (cytosol)
   Genes: k141_152_125
   Rhea 29727, 29728; MetaNetX MNXR99489

28. FMNH2-dependent monooxygenase (butanesulfonate), EC 1.14.14.5
   Butanesulfonate + Reduced FMN + O2 → Butanal + FMN C17H19N4O9P + H2O + H+ + Sulfite  (cytosol)
   Genes: k141_152_125
   MetaNetX MNXR99491

29. FMNH2-dependent monooxygenase (sulfoacetate)
   Reduced FMN + O2 + Sulfoacetate → FMN C17H19N4O9P + Glyoxylate + H2O + H+ + Sulfite  (cytosol)
   Genes: k141_152_125
   Rhea 29311, 29312; MetaNetX MNXR99495

30. Ferric-dicitrate reductase via nadph
   2 Fe(III)dicitrate + NADPH → 4 Citrate + 2 Fe2+ + H+ + NADP+  (cytosol)
   Genes: k141_670_60

31. Iron transport from ferric-dicitrate via ABC system (periplasm)
   ATP [cytosol] + Fe(III)dicitrate [periplasm] + H2O [cytosol] → ADP [cytosol] + 2 Citrate [cytosol] + Iron (Fe3+) [cytosol] + H+ [cytosol] + Phosphate [cytosol]
   Genes: k141_761_298 or (k141_250_18 and k141_300_15 and k141_300_16) or (k141_761_298 and k141_761_299 and k141_761_300) or (k141_154_10 and k141_154_11 and k141_154_12 and k141_154_13)
   MetaNetX MNXR99508

32. Ferric 2,3-dihydroxybenzoylserine transport via ABC system (periplasm)
   ATP [cytosol] + Ferric 2,3-dihydroxybenzoylserine [periplasm] + H2O [cytosol] → ADP [cytosol] + Ferric 2,3-dihydroxybenzoylserine [cytosol] + H+ [cytosol] + Phosphate [cytosol]
   Genes: k141_242_197 and k141_242_199 and k141_242_200 and k141_242_201
   MetaNetX MNXR99511

33. Release of Fe(III) from ferric 2,3-dihydroxybenzoylserine
   Ferric 2,3-dihydroxybenzoylserine → 2,3-dihydroxybenzoylserine + Iron (Fe3+)  (cytosol)
   MetaNetX MNXR99510

34. Ferric-dicitrate transport via ABC system (periplasm)
   ATP [cytosol] + Fe(III)hydroxamate [periplasm] + H2O [cytosol] → ADP [cytosol] + Fe(III)hydroxamate [cytosol] + H+ [cytosol] + Phosphate [cytosol]
   Genes: k141_761_298 and k141_761_299 and k141_761_300
   MetaNetX MNXR99519

35. Fe(III)hydroxamate reductase
   FADH2 + 2 Fe(III)hydroxamate → FAD + 2 Fe2+ + 2 Fe(III)hydoxamate, unloaded + 2 H+  (cytosol)
   MetaNetX MNXR99514

36. Fe(III)hydroxamate unloaded secretion
   Fe(III)hydoxamate, unloaded [cytosol] + H+ [periplasm] → Fe(III)hydoxamate, unloaded [periplasm] + H+ [cytosol]
   MetaNetX MNXR99517

37. Fe(III)hydroxamate unloaded secretion (extracellular)
   Fe(III)hydoxamate, unloaded [periplasm] + H+ [periplasm] → Fe(III)hydoxamate, unloaded [extracellular space] + H+ [cytosol]
   MetaNetX MNXR99518

38. Fe-enterobactin transport via ABC system (periplasm), EC 3.6.3.34
   ATP [cytosol] + Fe-enterobactin [periplasm] + H2O [cytosol] → ADP [cytosol] + Fe-enterobactin [cytosol] + H+ [cytosol] + Phosphate [cytosol]
   Genes: k141_242_197 and k141_242_199 and k141_242_200 and k141_242_201
   MetaNetX MNXR99546

39. Enterochelin Esterase (Fe containing)
   Fe-enterobactin + 3 H2O → 3 2,3-dihydroxybenzoylserine + Iron (Fe3+) + 2 H+  (cytosol)
   Genes: k141_242_205
   Rhea 30111, 30112; MetaNetX MNXR97935

40. Enterochelin Esterase (Fe containing)
   Fe-enterobactin + H2O + H+ → 2-3-dihydroxybenzoylserine trimer-Fe-III  (cytosol)
   Genes: k141_242_205

41. Fe-enterobactin reduction (Fe(III)-unloading)
   FADH2 + 2 Fe-enterobactin → 2 Enterochelin + FAD + 2 Fe2+ + 2 H+  (cytosol)
   Genes: k141_242_205
   MetaNetX MNXR99543

42. Enterochelin Esterase, EC 3.1.1
   Enterochelin + 3 H2O → 3 2,3-dihydroxybenzoylserine + 2 H+  (cytosol)
   Genes: k141_242_205
   Rhea 28018, 28019; MetaNetX MNXR97934

43. Enterobactin hydrolase
   Enterochelin + H2O → 2-3-dihydroxybenzoylserine trimer  (cytosol)
   Genes: k141_242_205
   MetaNetX MNXR97938

44. Fe-enterobactin reduction (Fe(III)-unloading)
   2 Fe-enterobactin + Reduced FMN → 2 Enterochelin + 2 Fe2+ + FMN C17H19N4O9P + 2 H+  (cytosol)
   Genes: k141_242_205
   MetaNetX MNXR99544

45. Fe-enterobactin reduction (Fe(III)-unloading)
   2 Fe-enterobactin + Reduced riboflavin → 2 Enterochelin + 2 Fe2+ + 2 H+ + Riboflavin C17H20N4O6  (cytosol)
   Genes: k141_242_205
   MetaNetX MNXR99545

46. Fe-enterobactin reduction via nadph
   2 Fe-enterobactin + NADPH → 2 Enterochelin + 2 Fe2+ + H+ + NADP+  (cytosol)
   Genes: k141_670_60

47. Enterochelin transport (secretion periplasm)
   Enterochelin [periplasm] + H+ [periplasm] → Enterochelin [extracellular space] + H+ [cytosol]
   Genes: k141_670_29
   MetaNetX MNXR99548

48. Ferroxamine transport via ABC system (periplasm)
   ATP [cytosol] + Generic ferrioxamine-Fe-III [periplasm] + H2O [cytosol] → ADP [cytosol] + Generic ferrioxamine-Fe-III [cytosol] + H+ [cytosol] + Phosphate [cytosol]
   Genes: k141_761_298 or (k141_250_18 and k141_300_15 and k141_300_16) or (k141_761_298 and k141_761_299 and k141_761_300)
   MetaNetX MNXR143100

49. Ferroxamine reductase
   FADH2 + 2 Generic ferrioxamine-Fe-III → FAD + 2 Fe2+ + 2 Ferroxamine minus Fe(3) + 2 H+  (cytosol)
   Genes: k141_761_113 or k141_839_7
   MetaNetX MNXR143097

50. Ferroxamine (minus Fe3) secretion (to periplasm)
   Ferroxamine minus Fe(3) [cytosol] + H+ [periplasm] → Ferroxamine minus Fe(3) [periplasm] + H+ [cytosol]
   MetaNetX MNXR99555

51. Ferroxamine (minus Fe3) secretion (to extracellular)
   Ferroxamine minus Fe(3) [periplasm] + H+ [periplasm] → Ferroxamine minus Fe(3) [extracellular space] + H+ [cytosol]
   MetaNetX MNXR99554

52. Ferroxamine reductase
   2 Generic ferrioxamine-Fe-III + Reduced FMN → 2 Fe2+ + 2 Ferroxamine minus Fe(3) + FMN C17H19N4O9P + 2 H+  (cytosol)
   Genes: k141_761_113 or k141_839_7
   MetaNetX MNXR143098

53. Ferroxamine reductase
   2 Generic ferrioxamine-Fe-III + Reduced riboflavin → 2 Fe2+ + 2 Ferroxamine minus Fe(3) + 2 H+ + Riboflavin C17H20N4O6  (cytosol)
   Genes: k141_761_113 or k141_839_7
   MetaNetX MNXR143099

54. Mercury (Hg+2) ABC transporter (periplasm)
   ATP [cytosol] + H2O [cytosol] + Mercury charged 2 [cytosol] → ADP [cytosol] + H+ [cytosol] + Mercury charged 2 [periplasm] + Phosphate [cytosol]
   Genes: k141_250_85
   MetaNetX MNXR100623

55. Mercury (Hg+2) transport out via proton antiport (periplasm)
   H+ [periplasm] + Mercury charged 2 [cytosol] → H+ [cytosol] + Mercury charged 2 [periplasm]
   Genes: k141_777_81
   MetaNetX MNXR100624

56. Magnesium (+2) transport in via diffusion
   Magnesium [periplasm] → Magnesium [cytosol]
   Genes: k141_839_33 or k141_93_14
   Rhea 29827, 29828; MetaNetX MNXR101507

57. Magnesium (Mg+2) ABC transporter (ubtake, periplasm), EC 3.6.3.2
   ATP [cytosol] + H2O [cytosol] + Magnesium [periplasm] → ADP [cytosol] + H+ [cytosol] + Magnesium [cytosol] + Phosphate [cytosol]
   Genes: k141_170_35 or k141_250_12
   Rhea 10260, 10261; MetaNetX MNXR101505

58. Molybdate transport via ABC system (periplasm), EC 3.6.3.29
   ATP [cytosol] + H2O [cytosol] + Molybdate [periplasm] → ADP [cytosol] + H+ [cytosol] + Molybdate [cytosol] + Phosphate [cytosol]
   Genes: k141_242_42 or (k141_242_41 and k141_242_42) or (k141_242_41 and k141_242_42 and k141_242_43) or (k141_700_76 and k141_700_77 and k141_700_78) or (k141_700_75 and k141_700_76 and k141_700_77 and k141_700_78) or (k141_700_76 and k141_700_77 and k141_700_78 and k141_777_84)
   Rhea 22020, 22021; MetaNetX MNXR101689

59. Nitrious oxide transport (diffusion)
   Nitrous oxide [periplasm] ⇌ Nitrous oxide [cytosol]
   Genes: none (spontaneous)
   MetaNetX MNXR101797

60. Sodium proton antiporter (H:NA is 1.5) (periplasm)
   3 H+ [periplasm] + 2 Sodium [cytosol] → 3 H+ [cytosol] + 2 Sodium [periplasm]
   Genes: k141_560_39
   Rhea 29247, 29248; MetaNetX MNXR101914

61. Sodium proton antiporter (H:NA is 2) (periplasm)
   2 H+ [periplasm] + Sodium [cytosol] → 2 H+ [cytosol] + Sodium [periplasm]
   Genes: k141_761_167
   Rhea 29251, 29252; MetaNetX MNXR101915

62. Sodium transport out via proton antiport (cytoplasm to periplasm)
   H+ [periplasm] + Sodium [cytosol] → H+ [cytosol] + Sodium [periplasm]
   Genes: k141_245_20 or k141_250_201 or k141_391_35 or k141_560_32 or k141_610_43
   Rhea 29419, 29420; MetaNetX MNXR101803

63. Ammonia reversible transport (periplasm)
   Ammonium [periplasm] ⇌ Ammonium [cytosol]
   Genes: k141_391_61 (can also be spontaneous)
   Rhea 28747, 28748; MetaNetX MNXR101950

64. NO transport (diffusion)
   Nitric oxide [periplasm] ⇌ Nitric oxide [cytosol]
   Genes: none (spontaneous)
   MetaNetX MNXR101998

65. O2 transport via diffusion (periplasm)
   O2 [periplasm] ⇌ O2 [cytosol]
   Genes: none (spontaneous)
   MetaNetX MNXR102090

66. Phosphate reversible transport via symport (periplasm)
   H+ [periplasm] + Phosphate [periplasm] → H+ [cytosol] + Phosphate [cytosol]
   Genes: k141_250_39 or k141_301_61
   Rhea 29939, 29940; MetaNetX MNXR102872

67. Phosphate export via facillated diffusion (periplasm)
   Phosphate [cytosol] → Phosphate [periplasm]
   Genes: k141_949_146

68. Phosphate transport via ABC system (uptake, periplasm), EC 3.6.3.27
   ATP [cytosol] + H2O [cytosol] + Phosphate [periplasm] → ADP [cytosol] + H+ [cytosol] + 2 Phosphate [cytosol]
   Genes: (k141_1006_2 and k141_1006_3 and k141_518_56) or (k141_518_56 and k141_518_57 and k141_518_58 and k141_518_59)
   Rhea 24440, 24441; MetaNetX MNXR102870

69. Salmochelin S4 Fe III transport via ABC system periplasm
   ATP [cytosol] + H2O [cytosol] + Salmochelin-S4-Fe-III [periplasm] → ADP [cytosol] + H+ [cytosol] + Phosphate [cytosol] + Salmochelin-S4-Fe-III [cytosol]
   Genes: k141_242_197 and k141_242_199 and k141_242_200 and k141_242_201
   MetaNetX MNXR104256

70. Salmochelin S4 Fe III reduction Fe III unloading
   Reduced FMN + 2 Salmochelin-S4-Fe-III → 2 Fe2+ + FMN C17H19N4O9P + 4 H+ + 2 Salmochelin-S4  (cytosol)
   MetaNetX MNXR104254

71. Salmochelin S4 transport secretion periplasm
   H+ [periplasm] + Salmochelin-S4 [periplasm] → H+ [cytosol] + Salmochelin-S4 [extracellular space]
   MetaNetX MNXR104261

72. Selenite transport via diffusion, cytosol
   Selenite [extracellular space] ⇌ Selenite [cytosol]
   Rhea 34891, 34892; MetaNetX MNXR104325

73. Selenatenate transport via ABC system (periplasm)
   ATP [cytosol] + H2O [cytosol] + Selenate [periplasm] → ADP [cytosol] + H+ [cytosol] + Phosphate [cytosol] + Selenate [cytosol]
   Genes: (k141_152_124 and k141_152_126 and k141_152_127) or (k141_391_143 and k141_391_144 and k141_391_145) or (k141_700_76 and k141_700_78 and k141_777_84) or (k141_700_75 and k141_700_76 and k141_700_77 and k141_700_78) or (k141_700_76 and k141_700_77 and k141_700_78 and k141_777_84)

74. Selenate reductase
   Menaquinol 8 + Selenate → H2O + Menaquinone 8 + Selenite  (cytosol)
   Genes: k141_463_104 or (k141_74_23 and k141_74_24) or (k141_74_23 and k141_74_24 and k141_74_25 and k141_74_26)
   Rhea 34939, 34940; MetaNetX MNXR104323

75. Selenate transport via proton symport (periplasm)
   2 H+ [periplasm] + Selenate [periplasm] → 2 H+ [cytosol] + Selenate [cytosol]
   Genes: k141_700_75 and k141_700_76 and k141_700_77 and k141_700_78
   MetaNetX MNXR104328

76. Selenite ABC transporter (periplasm)
   ATP [cytosol] + H2O [cytosol] + Selenite [periplasm] → ADP [cytosol] + H+ [cytosol] + Phosphate [cytosol] + Selenite [cytosol]
   Genes: (k141_700_75 and k141_700_76 and k141_700_77 and k141_700_78) or (k141_700_76 and k141_700_77 and k141_700_78 and k141_777_84)

77. Selenite transport via proton symport (periplasm)
   H+ [periplasm] + Selenite [periplasm] → H+ [cytosol] + Selenite [cytosol]
   Genes: k141_700_75 and k141_700_76 and k141_700_77 and k141_700_78
   MetaNetX MNXR104445

78. Sulfate transport in via proton symport (periplasm to cytoplasm)
   H+ [periplasm] + Sulfate [periplasm] → H+ [cytosol] + Sulfate [cytosol]
   Genes: k141_560_11 or k141_700_86
   Rhea 28574, 28575; MetaNetX MNXR104466

79. Sulfate transport via ABC system (periplasm), EC 3.6.3.25
   ATP [cytosol] + H2O [cytosol] + Sulfate [periplasm] → ADP [cytosol] + H+ [cytosol] + Phosphate [cytosol] + Sulfate [cytosol]
   Genes: (k141_242_41 and k141_242_42 and k141_242_43) or (k141_700_76 and k141_700_77 and k141_700_78) or (k141_700_75 and k141_700_76 and k141_700_77 and k141_700_78) or (k141_700_76 and k141_700_77 and k141_700_78 and k141_777_84)
   Rhea 10192, 10193; MetaNetX MNXR104655

80. Thiosulfate transport via ABC system (periplasm), EC 3.6.3.25
   ATP [cytosol] + H2O [cytosol] + Thiosulfate [periplasm] → ADP [cytosol] + H+ [cytosol] + Phosphate [cytosol] + Thiosulfate [cytosol]
   Genes: (k141_700_76 and k141_700_77 and k141_700_78) or (k141_700_75 and k141_700_76 and k141_700_77 and k141_700_78) or (k141_700_76 and k141_700_77 and k141_700_78 and k141_777_84)
   Rhea 29871, 29872; MetaNetX MNXR104964

81. Cadmium (Cd+2) ABC transporter (periplasm), EC 3.6.3.3, 3.6.3.46
   ATP [cytosol] + Cadmium [cytosol] + H2O [cytosol] → ADP [cytosol] + Cadmium [periplasm] + H+ [cytosol] + Phosphate [cytosol]
   Genes: k141_250_85
   Rhea 12132, 12133; MetaNetX MNXR96495

82. Cadmium (+2) transport in via permease (no H+)
   Cadmium [periplasm] → Cadmium [cytosol]
   Genes: k141_670_36
   Rhea 28707, 28708; MetaNetX MNXR96499

83. Cadmium (Cd+2) transport out via proton antiport (periplasm)
   Cadmium [cytosol] + H+ [periplasm] → Cadmium [periplasm] + H+ [cytosol]
   Genes: k141_242_54 or k141_777_81
   Rhea 28739, 28740; MetaNetX MNXR96497

84. Chloride transport out via proton antiport (2:1) (periplasm)
   2 Chloride [cytosol] + H+ [periplasm] → 2 Chloride [periplasm] + H+ [cytosol]
   Genes: k141_74_21 or k141_761_302
   Rhea 29567, 29568; MetaNetX MNXR96796

85. Chloride ion transport in via diffusion (periplasm)
   Chloride [periplasm] → Chloride [cytosol]
   Genes: k141_74_21

86. Cobalt (Co+2) ABC transporter (periplasm)
   ATP [cytosol] + Co2+ [cytosol] + H2O [cytosol] → ADP [cytosol] + Co2+ [periplasm] + H+ [cytosol] + Phosphate [cytosol]
   Genes: k141_250_85 or (k141_463_51 and k141_703_71)
   Rhea 32779, 32780; MetaNetX MNXR96819

87. Cobalt transport in via permease (no H+)
   Co2+ [periplasm] → Co2+ [cytosol]
   Genes: k141_670_36 or k141_839_33 or k141_93_14
   Rhea 28578, 28579; MetaNetX MNXR96821

88. Cobalt (Co+2) transport out via proton antiport (periplasm)
   Co2+ [cytosol] + H+ [periplasm] → Co2+ [periplasm] + H+ [cytosol]
   Genes: k141_242_54 or k141_777_81
   MetaNetX MNXR96820

89. Cobalt II transport via ABC system periplasm I
   ATP [cytosol] + Co2+ [periplasm] + H2O [cytosol] → ADP [cytosol] + Co2+ [cytosol] + H+ [cytosol] + Phosphate [cytosol]
   Genes: k141_463_51 or k141_689_51 or (k141_463_51 and k141_703_71)
   Rhea 32779, 32780; MetaNetX MNXR96862

90. Potassium ABC transporter (periplasm), EC 3.6.3.10, 3.6.3.12
   ATP [cytosol] + H2O [cytosol] + Potassium [periplasm] → ADP [cytosol] + H+ [cytosol] + Potassium [cytosol] + Phosphate [cytosol]
   Genes: (k141_242_107 and k141_242_108 and k141_242_109) or (k141_242_107 and k141_242_108 and k141_242_109 and k141_242_110)
   Rhea 16777, 16778; MetaNetX MNXR100657

91. Potassium transport out via proton antiport (periplasm)
   H+ [periplasm] + Potassium [cytosol] → H+ [cytosol] + Potassium [periplasm]
   Genes: k141_245_20 or k141_250_201 or k141_391_35 or k141_560_32 or k141_610_43 or k141_700_198 or k141_761_198
   Rhea 29467, 29468; MetaNetX MNXR100939

92. Potassium transport in via proton symport (periplasm)
   H+ [periplasm] + Potassium [periplasm] → H+ [cytosol] + Potassium [cytosol]
   Genes: k141_518_82 or k141_846_11 or k141_85_9 or (k141_839_2 and k141_846_11) or (k141_846_11 and k141_93_54) or (k141_839_2 and k141_846_11 and k141_93_54)
   Rhea 28490, 28491; MetaNetX MNXR100951

93. Manganese (Mn+2) transport out via proton antiport (periplasm)
   H+ [periplasm] + Manganese [cytosol] → H+ [cytosol] + Manganese [periplasm]
   Genes: k141_242_54 or k141_777_81
   MetaNetX MNXR101669

94. Manganese transport in via permease (no H+)
   Manganese [periplasm] → Manganese [cytosol]
   Genes: k141_670_36
   Rhea 28699, 28700; MetaNetX MNXR101670

95. Manganese Mn2 transport via ABC system periplasm, EC 3.6.3.35
   ATP [cytosol] + H2O [cytosol] + Manganese [periplasm] → ADP [cytosol] + H+ [cytosol] + Manganese [cytosol] + Phosphate [cytosol]
   Genes: k141_703_251 or (k141_560_70 and k141_703_252) or (k141_560_69 and k141_560_70 and k141_560_71) or (k141_560_69 and k141_560_70 and k141_560_71 and k141_560_72)
   Rhea 17365, 17366; MetaNetX MNXR101680

96. Nickle (Ni+2) ABC transporter (periplasm), EC 3.6.3.24
   ATP [cytosol] + H2O [cytosol] + Nickel [cytosol] → ADP [cytosol] + H+ [cytosol] + Nickel [periplasm] + Phosphate [cytosol]
   Genes: k141_250_55 or k141_250_56 or k141_250_85
   Rhea 15557, 15558; MetaNetX MNXR101955

97. Nickel (+2) transport in via permease (no H+)
   Nickel [periplasm] → Nickel [cytosol]
   Genes: k141_839_33 or k141_93_14
   Rhea 29831, 29832; MetaNetX MNXR101958

98. Nickle (Ni+2) transport out via proton antiport (periplasm)
   H+ [periplasm] + Nickel [cytosol] → H+ [cytosol] + Nickel [periplasm]
   Genes: k141_242_54 or k141_777_81
   MetaNetX MNXR101956

99. Nickel transport via ABC system (uptake, periplasm), EC 3.6.3.24
   ATP [cytosol] + H2O [cytosol] + Nickel [periplasm] → ADP [cytosol] + H+ [cytosol] + Nickel [cytosol] + Phosphate [cytosol]
   Genes: k141_170_35 or k141_250_59 or (k141_463_51 and k141_703_71) or (k141_250_55 and k141_250_56 and k141_250_57 and k141_250_58 and k141_250_59)
   Rhea 15557, 15558; MetaNetX MNXR101959

100. Nitrite transport in via proton symport, reversible (periplasm)
   H+ [periplasm] + Nitrite [periplasm] → H+ [cytosol] + Nitrite [cytosol]
   Genes: k141_245_12 or k141_250_184 or k141_545_6 or k141_700_129
   MetaNetX MNXR101984

101. Nitrate transport in via nitrite antiport (periplasm)
   Nitrite [cytosol] + Nitrate [periplasm] → Nitrite [periplasm] + Nitrate [cytosol]
   Genes: k141_245_12 or k141_545_6
   Rhea 28743, 28744; MetaNetX MNXR101995

102. Zinc (Zn+2) ABC transporter, efflux (periplasm), EC 3.6.3.5
   ATP [cytosol] + H2O [cytosol] + Zinc [cytosol] → ADP [cytosol] + H+ [cytosol] + Phosphate [cytosol] + Zinc [periplasm]
   Genes: k141_250_85
   Rhea 20621, 20622; MetaNetX MNXR105277

103. Zinc transport in via permease (no H+)
   Zinc [periplasm] → Zinc [cytosol]
   Genes: k141_670_36
   Rhea 29351, 29352; MetaNetX MNXR105280

104. Zinc (Zn+2) transport out via proton antiport (periplasm)
   H+ [periplasm] + Zinc [cytosol] → H+ [cytosol] + Zinc [periplasm]
   Genes: k141_242_54 or k141_777_81
   Rhea 28839, 28840; MetaNetX MNXR105278

105. Zinc (Zn+2) transport via ABC system (periplasm), EC 3.6.3.5
   ATP [cytosol] + H2O [cytosol] + Zinc [periplasm] → ADP [cytosol] + H+ [cytosol] + Phosphate [cytosol] + Zinc [cytosol]
   Genes: k141_703_251 or (k141_560_70 and k141_703_252) or (k141_703_250 and k141_703_252) or (k141_703_250 and k141_703_251 and k141_703_252)
   Rhea 29795, 29796; MetaNetX MNXR105281

Subsystem: Inorganic Ion Transport and Metabolism